One subsystem of AGORA2 Enterococcus faecium 7330614 1, a genome-scale metabolic model of Enterococcus faecium 7330614 1, version 2.01: 9 reactions and 8 genes.

reaction | equation | compartment | EC | gene rule | PMID
L-arabinitol:NADP oxidoreductase | L-arabinitol + NADP+ ⇌ L-arabinose + H+ + NADPH | cytosol | 1.1.1.21 | SEG_RS07170 | -
L-arabinose isomerase | L-arabinose ⇌ L-Ribulose | cytosol | 5.3.1.4 | SEG_RS13325 | -
glucuronate isomerase (D-glucuronate) | D-glucuronate ⇌ D-Fructuronate | cytosol | 5.3.1.12 | SEG_RS05585 | -
Mannonate oxidoreductase | D-Mannonate + NAD+ ⇌ D-Fructuronate + H+ + NADH | cytosol | 1.1.1.57 | SEG_RS08915 | -
glucuronate isomerase (D-galacturonate) | D-Galacturonate ⇌ D-Tagaturonate | cytosol | 5.3.1.12 | SEG_RS05585 | -
tagaturonate reductase | D-Altronate + NAD+ ⇌ H+ + NADH + D-Tagaturonate | cytosol | 1.1.1.58 | SEG_RS05595 | -
D-mannonate hydrolyase | D-Mannonate → 2-Dehydro-3-deoxy-D-gluconate + H2O | cytosol | 4.2.1.8 | SEG_RS08910 | -
L-ribulose-5-phosphate 3-epimerase | L-Ribulose 5-phosphate ⇌ L-Xylulose 5-phosphate | cytosol | 5.1.3.22, 5.-.-.- | 1157422.3.2408_38.peg | -
L-ribulose-phosphate 4-epimerase | L-Ribulose 5-phosphate ⇌ D-xylulose 5-phosphate(2-) | cytosol | 5.1.3.4 | SEG_RS13330 | -

Genes: SEG_RS07170, SEG_RS13325, SEG_RS05585, SEG_RS08915, SEG_RS08910, 1157422.3.2408_38.peg, SEG_RS13330, SEG_RS05595

Subsystem: Pentose and glucuronate interconversions